De Novo Triacylglycerol Biosynthesis TG(20:5(5Z,8Z,11Z,14Z,17Z)/14:1(9Z)/22:6(4Z,7Z,10Z,13Z,16Z,19Z)) (SMP0026034, PW026909)

Organism: Homo sapiens
Category: Metabolic

Summary
A triglyceride (TG, triacylglycerol, TAG, or triacylglyceride) is an ester derived from glycerol and three fatty acids. Triglycerides are the main constituents of body fat in humans and other animals, as well as vegetable fat. They are also present in the blood to enable the bidirectional transference of adipose fat and blood glucose from the liver, and are a major component of human skin oils. (Wikipedia) De novo biosynthesis of triglycerides is also known as the phosphatidic acid pathway, and it is mainly associated with the liver and adipose tissue. All membrane-localized enzymes are coloured dark green in the image. First, dihydroxyacetone phosphate (or glycerone phosphate) from glycolysis is used by the cytosolic enzyme glycerol-3-phosphate dehydrogenase [NAD(+)] to synthesize sn-glycerol 3-phosphate. Second, the mitochondrial outer membrane enzyme glycerol-3-phosphate acyltransferase esterifies an acyl-group to the sn-1 position of sn-glycerol 3-phosphate to form 1-acyl-sn-glycerol 3-phosphate (lysophosphatidic acid or LPA). The next three steps are localized to the endoplasmic reticulum membrane. The enzyme 1-acyl-sn-glycerol-3-phosphate acyltransferase converts LPA into phosphatidic acid (1,2-diacyl-sn-glycerol 3-phosphate) by esterifying an acyl-group to the sn-2 position of the glycerol backbone. Next, magnesium-dependent phosphatidate phosphatase catalyzes the conversion of phosphatidic acid into diacylglycerol. Last, the enzyme diacylglycerol O-acyltransferase synthesizes triacylglycerol from diacylglycerol and a fatty acyl-CoA.

Proteins
Glycerol-3-phosphate acyltransferase 1, mitochondrial (GPAM, Q9HCL2); Glycerol-3-phosphate dehydrogenase [NAD(+)], cytoplasmic (GPD1, P21695); 1-acyl-sn-glycerol-3-phosphate acyltransferase alpha (AGPAT1, Q99943); Diacylglycerol O-acyltransferase 1 (DGAT1, O75907); Phosphatidate phosphatase LPIN1 (LPIN1, Q14693)

Metabolites
Coenzyme A; DG(20:5(5Z,8Z,11Z,14Z,17Z)/14:1(9Z)/0:0); Dihydroxyacetone phosphate; Docosahexaenoyl-CoA; Eicosapentaenoyl-CoA; Glycerol 3-phosphate; Hydrogen Ion; LPA(20:5(5Z,8Z,11Z,14Z,17Z)/0:0); Myristoleoyl-CoA; NAD; NADH; PA(20:5(5Z,8Z,11Z,14Z,17Z)/14:1(9Z)); Phosphate; TG(20:5(5Z,8Z,11Z,14Z,17Z)/14:1(9Z)/22:6(4Z,7Z,10Z,13Z,16Z,19Z)); Water

Reactions
1. NADH + Dihydroxyacetone phosphate + Hydrogen Ion => NAD + Glycerol 3-phosphate; catalyst: Glycerol-3-phosphate dehydrogenase [NAD(+)], cytoplasmic (GPD1)
2. Eicosapentaenoyl-CoA + Glycerol 3-phosphate => Coenzyme A + LPA(20:5(5Z,8Z,11Z,14Z,17Z)/0:0); catalyst: Glycerol-3-phosphate acyltransferase 1, mitochondrial (GPAM)
3. Myristoleoyl-CoA + LPA(20:5(5Z,8Z,11Z,14Z,17Z)/0:0) => Coenzyme A + PA(20:5(5Z,8Z,11Z,14Z,17Z)/14:1(9Z)); catalyst: 1-acyl-sn-glycerol-3-phosphate acyltransferase alpha (AGPAT1)
4. Water + PA(20:5(5Z,8Z,11Z,14Z,17Z)/14:1(9Z)) => DG(20:5(5Z,8Z,11Z,14Z,17Z)/14:1(9Z)/0:0) + Phosphate; catalyst: Phosphatidate phosphatase LPIN1 (LPIN1)
5. Docosahexaenoyl-CoA + DG(20:5(5Z,8Z,11Z,14Z,17Z)/14:1(9Z)/0:0) => Coenzyme A + TG(20:5(5Z,8Z,11Z,14Z,17Z)/14:1(9Z)/22:6(4Z,7Z,10Z,13Z,16Z,19Z)); catalyst: Diacylglycerol O-acyltransferase 1 (DGAT1)

Linked pathways
Glycolysis via Dihydroxyacetone phosphate

References
PMID 18238778, PMID 21873652, PMID 16214399, PMID 8944226, PMID 24549054, PMID 7772607, PMID 14702039, PMID 17974005